Citric acid cycle in Yersinia kristensenii ATCC 33638
Subsystem of AGORA2 Yersinia kristensenii ATCC 33638, a genome-scale metabolic model of Yersinia kristensenii ATCC 33638, version 2.01. It holds 22 reactions and 40 genes.

1. aconitase (half-reaction A, Citrate hydro-lyase), EC 4.2.1.3
   Citrate ⇌ cis-Aconitate + H2O  (cytosol)
   Genes: ((g.2094.peg.4098 or g.2094.peg.4030)) or ((g.2094.peg.1697))

2. aconitase (half-reaction B, Isocitrate hydro-lyase), EC 4.2.1.3
   cis-Aconitate + H2O ⇌ Isocitrate  (cytosol)
   Genes: ((g.2094.peg.4030 or g.2094.peg.4098)) or ((g.2094.peg.1697))

3. Isocitrate Dehydrogenase (NADP), EC 1.1.1.42
   Isocitrate + NADP+ → 2-Oxoglutarate + CO2 + NADPH  (cytosol)
   Genes: 527012.3.1260_7.peg

4. 2-oxoglutarate dehydrogenase, EC 1.2.4.2
   2-Oxoglutarate + H+ + Thiamine diphosphate → 3-Carboxy-1-hydroxypropyl-ThPP + CO2  (cytosol)
   Genes: 527012.3.4374_12.peg or 527012.3.4375_11.peg

5. 3-Carboxy-1-hydroxypropyl-ThPP:lipoamide, EC 1.2.4.2
   3-Carboxy-1-hydroxypropyl-ThPP + lipoamide ⇌ S-Succinyldihydrolipoamide + Thiamine diphosphate  (cytosol)
   Genes: 527012.3.4374_12.peg or 527012.3.4375_11.peg

6. Isocitrate lyase, EC 4.1.3.1
   Isocitrate → glyoxylate + Succinate  (cytosol)
   Genes: 527012.3.3230_41.peg or 527012.3.3231_41.peg

7. succinate dehydrogenase
   FAD + Succinate → FADH2 + Fumarate  (cytosol)
   Genes: ((g.2094.peg.3704)) or ((g.2094.peg.3568)) or ((g.2094.peg.3095 or g.2094.peg.3702) and (g.2094.peg.3001 or g.2094.peg.3546)) or ((g.2094.peg.3795)) or ((g.2094.peg.3125))

8. fumarate reductase, EC 1.3.99.1
   Fumarate + Menaquinol 8 → Menaquinone 8 + Succinate  (cytosol)
   Genes: 527012.3.3767_26.peg or 527012.3.3768_24.peg or 527012.3.3769_23.peg or 527012.3.3770_22.peg or 527012.3.4376_23.peg or 527012.3.4377_22.peg

9. succinate dehydrogenase (irreversible) (menaquinone8)
   Menaquinone 8 + Succinate → Fumarate + Menaquinol 8  (cytosol)
   Genes: 527012.3.4378_33.peg or 527012.3.4379_29.peg

10. fumarate reductase, EC 1.3.99.1
   2-Demethylmenaquinol 8 + Fumarate → 2-Demethylmenaquinone 8 + Succinate  (cytosol)
   Genes: 527012.3.3767_26.peg or 527012.3.3768_24.peg or 527012.3.3769_23.peg or 527012.3.3770_22.peg or 527012.3.4376_23.peg or 527012.3.4377_22.peg

11. succinate dehydrogenase (irreversible), EC 1.3.5.2
   Ubiquinone-8 + Succinate → Fumarate + Ubiquinol-8  (cytosol)
   Genes: 527012.3.4378_33.peg or 527012.3.4379_29.peg

12. fumarate reductase, EC 1.3.99.1
   Fumarate + Ubiquinol-8 → Ubiquinone-8 + Succinate  (cytosol)

13. succinyl-CoA synthetase (ADP-forming), EC 6.2.1.5
   ATP + CoA + Succinate ⇌ ADP + phosphate + Succinyl-CoA  (cytosol)
   Genes: 527012.3.4372_20.peg or 527012.3.4373_21.peg

14. succinyl-CoA:enzyme N6-(dihydrolipoyl)lysine S-succinyltransferase, irreversible
   dihydrolipoamide + Succinyl-CoA → S-Succinyldihydrolipoamide + CoA  (cytosol)
   Genes: 527012.3.4374_12.peg or 527012.3.4375_11.peg

15. Fumarase, EC 4.2.1.2
   Fumarate + H2O ⇌ L-malate  (cytosol)
   Genes: 527012.3.1670_36.peg or 527012.3.728_34.peg

16. Malate Dehydrogenase, EC 1.1.1.299, 1.1.1.37
   L-malate + NAD+ ⇌ H+ + NADH + Oxaloacetate  (cytosol)
   Genes: 527012.3.757_38.peg

17. ITP oxaloacetate carboxy lyase adding ITP phosphoenolpyruvate forming, irreversible
   ITP(3-) + Oxaloacetate → CO2 + IDP(3-) + Phosphoenolpyruvate  (cytosol)
   Genes: g.2094.peg.2215

18. Oxaloacetate synthase, reversible, EC 2.3.3.1, 2.3.3.3, 4.1.3.7
   Citrate + CoA + H+ ⇌ Acetyl-CoA + H2O + Oxaloacetate  (cytosol)
   Genes: 527012.3.4380.peg

19. phosphoenolpyruvate carboxykinase, EC 4.1.1.49
   ATP + Oxaloacetate → ADP + CO2 + Phosphoenolpyruvate  (cytosol)
   Genes: 527012.3.4322_20.peg

20. malic enzyme (NAD), EC 1.1.1.38
   L-malate + NAD+ → CO2 + NADH + Pyruvate  (cytosol)
   Genes: g.2094.peg.4465 or g.2094.peg.2517

21. Citrate Lyase, EC 4.1.3.6
   Citrate → Acetate + Oxaloacetate  (cytosol)
   Genes: ((g.2094.peg.1702 or g.2094.peg.1970)) or ((g.2094.peg.1282 or g.2094.peg.1996)) or ((g.2094.peg.1623 or g.2094.peg.1150))

22. succinate dehyrdogenase, EC 1.3.99.1
   FADH2 + Ubiquinone-8 ⇌ FAD + Ubiquinol-8  (cytosol)
   Genes: ((g.2094.peg.3095 or g.2094.peg.3702) and (g.2094.peg.3001 or g.2094.peg.3546)) or ((g.2094.peg.3704)) or ((g.2094.peg.3568))

Genes: 527012.3.4374_12.peg, 527012.3.4375_11.peg, g.2094.peg.4098, g.2094.peg.4030, g.2094.peg.1697, g.2094.peg.1702, g.2094.peg.1970, g.2094.peg.1282, g.2094.peg.1996, g.2094.peg.1623, g.2094.peg.1150, 527012.3.3767_26.peg, 527012.3.3768_24.peg, 527012.3.3769_23.peg, 527012.3.3770_22.peg, 527012.3.4376_23.peg, 527012.3.4377_22.peg, 527012.3.1670_36.peg, 527012.3.728_34.peg, 527012.3.1260_7.peg, 527012.3.3230_41.peg, 527012.3.3231_41.peg, 527012.3.757_38.peg, g.2094.peg.4465, g.2094.peg.2517, g.2094.peg.2215, 527012.3.4380.peg, 527012.3.4322_20.peg, g.2094.peg.3704, g.2094.peg.3568, g.2094.peg.3095, g.2094.peg.3702, g.2094.peg.3001, g.2094.peg.3546, g.2094.peg.3795, g.2094.peg.3125, 527012.3.4378_33.peg, 527012.3.4379_29.peg, 527012.3.4372_20.peg, 527012.3.4373_21.peg